Phenylalanine, tyrosine and tryptophan biosynthesis in an organism or community that the file does not name
Subsystem of HOT1A3_2OrMore_nogap_model_SEED_model (wosnat/HOT1A3-model), a genome-scale metabolic model of an organism or community that the file does not name. It holds 18 reactions and 17 genes.
The model file names no subsystems; reactions are grouped by the subsystem or pathway that their identifiers have in BiGG, VMH, KEGG or MetaCyc, so a group may be only a fragment of its pathway.

1. ATP:shikimate 3-phosphotransferase, EC 2.7.1.71
   ATP + Shikimate => ADP + H+ + 3-phosphoshikimate  (cytosol_0)
   Genes: ACZ81_RS01960

2. Phosphoenolpyruvate 3 phosphoshikimate 5 O 1 carboxyvinyl transferase, EC 2.5.1.19
   Phosphoenolpyruvate + 3-phosphoshikimate <=> Phosphate + 5-O--1-Carboxyvinyl-3-phosphoshikimate  (cytosol_0)
   Genes: ACZ81_RS10680

3. 5 O 1 Carboxyvinyl 3 phosphoshikimate phosphate lyase chorismate forming, EC 4.2.3.5
   5-O--1-Carboxyvinyl-3-phosphoshikimate => Phosphate + Chorismate  (cytosol_0)
   Genes: ACZ81_RS05865

4. Chorismate pyruvate-lyase (amino-accepting), EC 4.1.3.27
   L-Glutamine + Chorismate => Pyruvate + L-Glutamate + H+ + Anthranilate  (cytosol_0)
   Genes: ACZ81_RS06915 or ACZ81_RS06910

5. N 5 Phospho D ribosylanthranilate pyrophosphate phosphoribosyl transferase, EC 2.4.2.18
   Anthranilate + PRPP => PPi + H+ + N-5-phosphoribosyl-anthranilate  (cytosol_0)
   Genes: ACZ81_RS03130 or ACZ81_RS06905

6. N-(5-Phospho-beta-D-ribosyl)anthranilate ketol-isomerase, EC 5.3.1.24
   N-5-phosphoribosyl-anthranilate <=> 1-(2-carboxyphenylamino)-1-deoxyribulose 5-phosphate  (cytosol_0)
   Genes: ACZ81_RS06900

7. 1 2 Carboxyphenylamino 1 deoxy D ribulose 5 phosphate carboxy lyasecyclizing, EC 4.1.1.48
   H+ + 1-(2-carboxyphenylamino)-1-deoxyribulose 5-phosphate => H2O + CO2 + Indoleglycerol phosphate  (cytosol_0)
   Genes: ACZ81_RS06900

8. 1S 2R 1 C indol 3 ylglycerol 3 phosphate D glyceraldehyde 3 phosphate lyase, EC 4.1.2.8, 4.2.1.20
   Indoleglycerol phosphate <=> Glyceraldehyde3-phosphate + indol  (cytosol_0)
   Genes: ACZ81_RS06890 or ACZ81_RS06895

9. L serine hydro lyase adding indole L tryptophan forming, EC 4.2.1.122, 4.2.1.20
   L-Serine + indol => H2O + L-Tryptophan  (cytosol_0)
   Genes: ACZ81_RS06890 or ACZ81_RS06895

10. Chorismate pyruvatemutase, EC 5.4.99.5
   Chorismate => Prephenate  (cytosol_0)
   Genes: ACZ81_RS06320 or ACZ81_RS06290

11. Prephenate:NAD+ oxidoreductase(decarboxylating), EC 1.3.1.12
   NAD + Prephenate => NADH + CO2 + p-hydroxyphenylpyruvate  (cytosol_0)
   Genes: ACZ81_RS06290

12. prephenate hydro lyase decarboxylating phenylpyruvate forming, EC 4.2.1.51, 4.2.1.91
   H+ + Prephenate => H2O + CO2 + Phenylpyruvate  (cytosol_0)
   Genes: ACZ81_RS06320

13. chorismate pyruvate lyase amino accepting anthranilate forming, EC 4.1.3.27
   NH3 + Chorismate => H2O + Pyruvate + H+ + Anthranilate  (cytosol_0)
   Genes: ACZ81_RS06915 or ACZ81_RS06910

14. Shikimate NADP plus 3 oxidoreductase, EC 1.1.1.25, 1.1.1.282
   NADP + Shikimate <=> NADPH + H+ + 3-Dehydroshikimate  (cytosol_0)
   Genes: ACZ81_RS00145

15. L arogenate hydro lyase decarboxylating L phenylalanine forming, EC 4.2.1.51, 4.2.1.91
   H+ + Pretyrosine => H2O + CO2 + L-Phenylalanine  (cytosol_0)
   Genes: ACZ81_RS06320

16. Phosphoenolpyruvate D erythrose 4 phosphate C 1 carboxyvinyltransferase phosphate hydrolysing 2 carboxy 2 oxoethyl forming, EC 2.5.1.54, 4.1.2.15
   H2O + Phosphoenolpyruvate + D-Erythrose4-phosphate => Phosphate + DAHP  (cytosol_0)
   Genes: ACZ81_RS06705 or ACZ81_RS06285

17. 2 Dehydro 3 deoxy D arabino heptonate 7 phosphate phosphate lyase cyclyzing, EC 4.2.3.4
   DAHP => Phosphate + 5-Dehydroquinate  (cytosol_0)
   Genes: ACZ81_RS01955

18. 3-Dehydroquinate hydro-lyase, EC 4.2.1.10
   5-Dehydroquinate => H2O + 3-Dehydroshikimate  (cytosol_0)
   Genes: ACZ81_RS19110

Genes: ACZ81_RS06890, ACZ81_RS06895, ACZ81_RS01960, ACZ81_RS06290, ACZ81_RS01955, ACZ81_RS06915, ACZ81_RS06910, ACZ81_RS06320, ACZ81_RS00145, ACZ81_RS05865, ACZ81_RS06900, ACZ81_RS03130, ACZ81_RS06905, ACZ81_RS10680, ACZ81_RS19110, ACZ81_RS06705, ACZ81_RS06285